AGORA2 Escherichia coli P0301867 5: genome-scale metabolic model of Escherichia coli P0301867 5 (version 2.01)
AGORA2 reconstructs the metabolism of human-associated microbes: drafts from KBase/ModelSEED refined with the DEMETER pipeline (Heinken et al. 2023, PMID 36658342).

The model has 3170 reactions, 2585 metabolites and 916 genes. Metabolites by compartment: cytosol 1483, extracellular space 551, periplasm 551.

Subsystems (reactions, genes):
- Transport, periplasmatic: 1140, 0
- Exchange/demand reaction: 573, 104
- Glycerophospholipid metabolism: 189, 26
- Drug metabolism: 184, 3
- Fatty acid synthesis: 127, 12
- Nucleotide interconversion: 77, 45
- Cell wall biosynthesis: 36, 23
- Reactions with no subsystem: 36, 11
- Glycolysis/gluconeogenesis: 33, 42
- Arginine and proline metabolism: 31, 28
- Lipopolysaccharide biosynthesis: 30, 21
- Valine, leucine, and isoleucine metabolism: 29, 30
- Ubiquinone and other terpenoid-quinone biosynthesis: 28, 17
- Phenylalanine metabolism: 27, 31
- Pentose phosphate pathway: 27, 23
- Citric acid cycle: 25, 33
- Pyruvate metabolism: 24, 37
- Folate metabolism: 24, 18
- Pyrimidine synthesis: 23, 17
- Methionine and cysteine metabolism: 22, 24
- Glycine, serine, alanine, and threonine metabolism: 22, 27
- Vitamin B12 metabolism: 20, 11
- Starch and sucrose metabolism: 20, 14
- Peptide metabolism: 18, 8
- NAD metabolism: 18, 16
- Fructose and mannose metabolism: 18, 16
- Biotin metabolism: 17, 9
- Glyoxylate and dicarboxylate metabolism: 17, 25
- Pentose and glucuronate interconversions: 16, 15
- Terpenoid backbone biosynthesis: 16, 9
- Lysine metabolism: 15, 12
- Purine catabolism: 15, 14
- Thiamine metabolism: 14, 14
- Vitamin B2 metabolism: 14, 13
- Vitamin B6 metabolism: 13, 13
- Aminosugar metabolism: 13, 13
- Purine synthesis: 13, 12
- CoA synthesis: 12, 10
- Histidine metabolism: 12, 8
- Pyrimidine catabolism: 12, 7
- Propanoate metabolism: 11, 15
- Glutamate metabolism: 11, 19
- Tryptophan metabolism: 11, 14
- Galactose metabolism: 11, 12
- Fatty acid oxidation: 10, 8
- Alanine and aspartate metabolism: 10, 13
- Butanoate metabolism: 9, 10
- Heme synthesis: 9, 8
- Glutathione metabolism: 8, 13
- Sulfur metabolism: 8, 10
- Tyrosine metabolism: 7, 9
- Urea cycle: 7, 11
- Ascorbate and aldarate metabolism: 6, 4
- Unassigned: 5, 4
- Nucleotide salvage pathway: 4, 4
- Others: 4, 4
- Cholesterol metabolism: 4, 3
- Bile acid metabolism: 3, 0
- Tetrahydrobiopterin metabolism: 3, 2
- Plant polysaccharide degradation: 3, 1
- Inositol phosphate metabolism: 3, 1
- Nitrogen metabolism: 3, 2
- ROS detoxification: 3, 7
- Beta-alanine metabolism: 2, 2
- Biosynthesis of siderophore group nonribosomal peptides: 2, 2
- Nucleotide sugar metabolism: 2, 5
- tRNA Charging: 2, 2
- Carbon fixation pathways in prokaryotes: 1, 2
- Benzoate degradation: 1, 0
- Heparan sulfate degradation: 1, 1
- Miscellaneous: 1, 2
- Squalene and cholesterol synthesis: 1, 1
- Oxidative phosphorylation: 1, 1
- Lipoate metabolism: 1, 2
- Selenoamino acid metabolism: 1, 1
- Naphthalene degradation: 1, 3